One subsystem of Leptolyngbya_sp.O-77 (paromita98/RECONSTRUCTION-OF-GENOME-SCALE-METABOLIC-MODEL), a genome-scale metabolic model of an organism or community that the file does not name: 21 reactions and 6 genes.

- Ribose 1-phosphate <-> ribose-5-phosphate in the cytosol. D-Ribose 1,5-phosphomutase (EC 5.4.2.2, 2.7.5.1), encoded by NZ_AP017367_1_5402901_5401276.
- beta-D-Glucose + ATP -> H+ + ADP + beta-D-Glucose 6-phosphate in the cytosol. ATP:beta-D-glucose 6-phosphotransferase (EC 2.7.1.1, 2.7.1.2), encoded by NZ_AP017367_1_584197_585234.
- Glucose-1-phosphate <-> beta-D-Glucose 6-phosphate in the cytosol. alpha-D-glucose 1,6-phosphomutase (EC 5.4.2.2, 2.7.5.1), encoded by NZ_AP017367_1_5402901_5401276.
- alpha-D-Hexose 1-phosphate <-> alpha-D-Hexose 6-phosphate in the cytosol. alpha-D-Hexose 1-phosphate 1,6-phosphomutase (EC 5.4.2.2, 2.7.5.1), encoded by NZ_AP017367_1_5402901_5401276.
- Phosphate + Starch -> Glucose-1-phosphate + Amylose in the cytosol. 1,4-alpha-D-Glucan:orthophosphate alpha-D-glucosyltransferase (EC 2.4.1.1), encoded by NZ_AP017367_1_1868780_1871200 or NZ_AP017367_1_482467_480035 or NZ_AP017367_1_5177287_5179617.
- Glucose-1-phosphate <-> D-glucose-6-phosphate in the cytosol. alpha-D-Glucose 1-phosphate 1,6-phosphomutase (EC 5.4.2.2, 2.7.5.1), encoded by NZ_AP017367_1_5402901_5401276.
- Phosphate + branching glycogen <-> Glucose-1-phosphate + glycogen(n-1)branch in the cytosol. glycogen phosphorylase (EC 2.4.1.1), encoded by NZ_AP017367_1_1868780_1871200 or NZ_AP017367_1_482467_480035 or NZ_AP017367_1_5177287_5179617.
- Maltose + Amylotriose <-> D-Glucose + Maltotetraose in the cytosol. Amylomaltase (maltotriose) (EC 2.4.1.25, 2.4.1.3), encoded by NZ_AP017367_1_3990525_3991793.
- D-Glucose + ATP -> H+ + ADP + D-glucose-6-phosphate in the cytosol. ATP:D-glucose 6-phosphotransferase (EC 2.7.1.1, 2.7.1.2), encoded by NZ_AP017367_1_584197_585234.
- Maltose + Maltotetraose <-> D-Glucose + Maltopentaose in the cytosol. Amylomaltase (maltotetraose) (EC 2.4.1.25, 2.4.1.3), encoded by NZ_AP017367_1_3990525_3991793.
- Maltose + Maltopentaose <-> D-Glucose + Maltohexaose in the cytosol. Amylomaltase (maltopentaose) (EC 2.4.1.25, 2.4.1.3), encoded by NZ_AP017367_1_3990525_3991793.
- Maltose + Maltohexaose <-> D-Glucose + Maltoheptaose in the cytosol. Amylomaltase (maltohexaose) (EC 2.4.1.25, 2.4.1.3), encoded by NZ_AP017367_1_3990525_3991793.
- Ribose 1-phosphate <-> alpha-D-Ribose 5-phosphate in the cytosol. D-Ribose 1,5-phosphomutase (EC 5.4.2.2, 2.7.5.1), encoded by NZ_AP017367_1_5402901_5401276.
- ATP + ALPHA-D-GLUCOSE -> H+ + ADP + 6-O-phosphonato-alpha-D-glucopyranose in the cytosol. ATP:alpha-D-glucose 6-phosphotransferase (EC 2.7.1.1, 2.7.1.2), encoded by NZ_AP017367_1_584197_585234.
- Phosphate + Dextrin -> Glucose-1-phosphate + Amylose in the cytosol. R06185 (EC 2.4.1.1), encoded by NZ_AP017367_1_1868780_1871200 or NZ_AP017367_1_482467_480035 or NZ_AP017367_1_5177287_5179617.
- 26 H2O + starch (n=27, 3xalpha1-6, 23xalpha1-4)-e0 -> 27 D-Glucose in the extracellular space. gamma-amylase (exo, acting on n=27 starch) (EC 3.2.1.3), no gene assigned.
- Maltotridecaose-e0 + 12 H2O -> 13 D-Glucose in the extracellular space. gamma-amylase (exo, acting on maltotridecaose) (EC 3.2.1.3), no gene assigned.
- 10 H2O + Maltoundecaose-e0 -> 11 D-Glucose in the extracellular space. gamma-amylase (exo, acting on Maltoundecaose) (EC 3.2.1.3), no gene assigned.
- 7 H2O + Maltooctaose-e0 -> 8 D-Glucose in the extracellular space. gamma-amylase (exo, acting on Maltooctaose) (EC 3.2.1.3), no gene assigned.
- 5 H2O + Maltohexaose-e0 -> 6 D-Glucose in the extracellular space. gamma-amylase (exo, acting on Maltohexaose) (EC 3.2.1.3), no gene assigned.
- 18 H2O + starch (n=19, 3xalpha1-6, 15xalpha1-4)-e0 -> 19 D-Glucose in the extracellular space. gamma-amylase (exo, acting on n=19 starch) (EC 3.2.1.3), no gene assigned.

Genes: NZ_AP017367_1_584197_585234, NZ_AP017367_1_5402901_5401276, NZ_AP017367_1_1868780_1871200, NZ_AP017367_1_482467_480035, NZ_AP017367_1_5177287_5179617, NZ_AP017367_1_3990525_3991793

Subsystem: glycogen degradation II